One subsystem of AGORA2 Helicobacter pylori CPY6311, a genome-scale metabolic model of Helicobacter pylori CPY6311, version 2.01: 7 reactions and 7 genes.
Reactions are grouped by the subsystem they have in other AGORA2 strains.

1. ATP synthase (four protons for one ATP), periplasmatic
   ADP [cytoplasm] + 4 H+ [periplasm] + phosphate [cytoplasm] → ATP [cytoplasm] + H2O [cytoplasm] + 3 H+ [cytoplasm]

2. cytochrome-c oxidase (2 protons), EC 1.9.3.1
   2 Ferrocytochrome C + 2 H+ + 0.5 O2 → 2 Ferricytochrome c + H2O  (cytoplasm)
   Genes: DV50_RS03245 or DV50_RS03240 or DV50_RS03235 or DV50_RS03230

3. Cytochrome oxidase, proton pump (Menaquinol), periplasmatic
   4 H+ [cytoplasm] + Menaquinol 8 [cytoplasm] + 0.5 O2 [cytoplasm] → H2O [cytoplasm] + 4 H+ [periplasm] + Menaquinone 8 [cytoplasm]

4. Fe2 NAD oxidoreductase
   2 Fe2+ + H+ + NAD+ ⇌ 2 Fe3+ + NADH  (cytoplasm)
   Genes: DV50_RS03710

5. flavin reductase (NAD), EC 1.5.1.36, 1.5.1.41
   H+ + NADH + Riboflavin → NAD+ + Reduced riboflavin  (cytoplasm)
   Genes: DV50_RS05215

6. NADH dehydrogenase (ubiquinone-8 & 3.5 protons), periplasmatic
   4.5 H+ [cytoplasm] + NADH [cytoplasm] + Ubiquinone-8 [cytoplasm] → 3.5 H+ [periplasm] + NAD+ [cytoplasm] + Ubiquinol-8 [cytoplasm]

7. sn-glycerol 3-phosphate:quinone oxidoreductase
   Glycerol 3-phosphate + Chinone ⇌ Dihydroxyacetone phosphate + Hydroquinone  (cytoplasm)
   Genes: WP_000401711.1

Subsystem: Respiration